trans-caffeate degradation (aerobic) in an organism or community that the file does not name
Subsystem of ecoli_k12_genome (kshitijtandon/fisabio-gapseq-workshop), a genome-scale metabolic model of an organism or community that the file does not name. It holds 3 reactions and 11 genes.

1. Ferulate:CoA ligase (AMP-forming), EC 6.2.1.34
   ATP + CoA + Ferulate -> PPi + H+ + AMP + Feruloyl-CoA  (cytosol)
   Genes: NP_414579.4 or NP_416216.5 or NP_416319.1
   KEGG R02194; MetaNetX MNXR99582

2. vanillin:NAD oxidoreductase, EC 1.2.1.67
   H2O + NAD + Vanillin -> 2 H+ + NADH + Vanillate  (cytosol)
   Genes: NP_414846.1 or NP_415816.1 or NP_415903.4 or NP_415933.1 or NP_415961.1 or NP_416042.2 or NP_417147.1 or NP_418045.4
   KEGG R05699; MetaNetX MNXR105208

3. Vanillin: NAD oxidoreductase (34dhbald), EC 1.2.1.67
   H2O + NAD + Protocatechualdehyde <-> H+ + NADH + Protocatechuate  (cytosol)
   Genes: NP_414846.1 or NP_415816.1 or NP_415903.4 or NP_415933.1 or NP_415961.1 or NP_416042.2 or NP_417147.1 or NP_418045.4

Genes: NP_414579.4, NP_416216.5, NP_416319.1, NP_414846.1, NP_415816.1, NP_415903.4, NP_415933.1, NP_415961.1, NP_416042.2, NP_417147.1, NP_418045.4